PROTEIN ASSEMBLY in an organism or community that the file does not name
Subsystem of AUG15_reduced_model_CF_ZeLa_P6_Bio144 (LewisLabUCSD/iCHO3K), a genome-scale metabolic model of an organism or community that the file does not name. It holds 8 reactions and 18 genes.

1. Apo-Ai Protein Assembly
   17 l-argininium(1+) + 16 l-aspartate(1-) + 801 atp c10h12n5o13p3 + 5 l-asparagine + 1068 h2o + 19 l-glutamine + 30 l-glutamate(1-) + 23 l-alanine + 10 l-proline + 4 l-methionine + 6 l-histidine + 16 l-serine + 11 glycine + 12 l-threonine + 41 l-leucine + 22 l-lysinium(1+) + 8 l-phenylalanine + 5 l-tryptophan + 7 l-tyrosine + 15 l-valine -> 801 phosphate + 801 adp c10h12n5o10p2 + apoa1  (cytosol)
   Genes: Bmp1 or Apoa1

2. Acp Protein Assembly
   3 l-alanine + 3 glycine + l-asparagine + 348 h2o + 13 l-aspartate(1-) + 9 l-glutamate(1-) + l-argininium(1+) + 5 l-proline + 348 atp c10h12n5o13p3 + 3 l-glutamine + 3 l-serine + l-threonine + l-cysteine + 5 l-methionine + 3 l-phenylalanine + 4 l-tyrosine + 8 l-isoleucine + 10 l-leucine + 7 l-lysinium(1+) + 6 l-valine + l-histidine -> 261 adp c10h12n5o10p2 + 261 phosphate + 87 amp c10h12n5o7p + 87 diphosphate + mitoapo-acp  (mitochondrion)
   Genes: Ndufab1

3. Glycogenin Protein Assembly
   12 l-argininium(1+) + 26 l-aspartate(1-) + 1400 atp c10h12n5o13p3 + 12 l-asparagine + 1400 h2o + 14 l-glutamine + 15 l-glutamate(1-) + 22 l-alanine + 15 l-proline + 8 l-methionine + 9 l-histidine + 31 l-serine + 18 glycine + 25 l-threonine + 6 l-cysteine + 12 l-isoleucine + 39 l-leucine + 18 l-lysinium(1+) + 20 l-phenylalanine + 7 l-tryptophan + 13 l-tyrosine + 28 l-valine -> 350 amp c10h12n5o7p + 350 diphosphate + 1050 phosphate + 1050 adp c10h12n5o10p2 + primed glycogenin (glycogenin-8[1,4-glc])  (cytosol)
   Genes: Gyg1

4. Igg hc
   8 l-argininium(1+) [cytosol] + 17 l-aspartate(1-) [cytosol] + 452 atp c10h12n5o13p3 [cytosol] + 19 l-asparagine [cytosol] + 901 h2o [cytosol] + 18 l-glutamine [cytosol] + 20 l-glutamate(1-) [cytosol] + 24 l-alanine [cytosol] + 35 l-proline [cytosol] + 5 l-methionine [cytosol] + 10 l-histidine [cytosol] + 53 l-serine [cytosol] + 31 glycine [cytosol] + 38 l-threonine [cytosol] + 11 l-cysteine [cytosol] + 7 l-isoleucine [cytosol] + 32 l-leucine [cytosol] + 36 l-lysinium(1+) [cytosol] + 13 l-phenylalanine [cytosol] + 9 l-tryptophan [cytosol] + 22 l-tyrosine [cytosol] + 43 l-valine [cytosol] + 900 gtp c10h12n5o14p3 [cytosol] -> 451 amp c10h12n5o7p [cytosol] + 901 H+ [cytosol] + 451 diphosphate [cytosol] + 901 phosphate [cytosol] + adp c10h12n5o10p2 [cytosol] + 900 gdp c10h12n5o11p2 [cytosol] + IgG Heavy Chain [endoplasmic reticulum]

5. Igg formation
   0.161 (n-acetyl-d-glucosaminyl-(alpha-d-mannosyl)2-beta-d-mannosyl-diacetylchitobiosyl)-l-asparagine (protein) [Golgi apparatus] + 0.39 fnm2masn [Golgi apparatus] + 0.528 n4-{n-acetyl-beta-d-glucosaminyl-(1,2)-alpha-d-mannosyl-(1,3)-[n-acetyl-beta-d-glucosaminyl-(1,2)-alpha-d-mannosyl-(1,6)]-beta-d-mannosyl-(1,4)-n-acetyl-beta-d-glucosaminyl-(1,4)-[alpha-l-fucosyl-(1,6)]-n-acetyl-beta-d-glucosaminyl}asparagine [Golgi apparatus] + 0.115 {[galactosyl-(1,4)-n-acetyl-glucosaminyl-(1,2)-mannosyl-(1,3)-],[n-acetyl-glucosaminyl-(1,2)-mannosyl-(1,6)-]mannosyl-(1,4)-n-acetyl-glucosaminyl-(1,4)-[fucosyl-(1,6)]-n-acetyl-glucosaminyl}asparagine [Golgi apparatus] + 0.632 lfn2m2masn [Golgi apparatus] + 0.126 lfnm2masn [Golgi apparatus] + 0.023 lnm2masn [Golgi apparatus] + 0.023 keratan sulfate i biosynthesis, precursor 1 [Golgi apparatus] + 2 IgG Heavy Chain [endoplasmic reticulum] + 2 IgG Light Chain [endoplasmic reticulum] -> IgG [Golgi apparatus]

6. Igg lc
   6 l-argininium(1+) [cytosol] + 6 l-aspartate(1-) [cytosol] + 214 atp c10h12n5o13p3 [cytosol] + 7 l-asparagine [cytosol] + 425 h2o [cytosol] + 12 l-glutamine [cytosol] + 11 l-glutamate(1-) [cytosol] + 15 l-alanine [cytosol] + 13 l-proline [cytosol] + l-methionine [cytosol] + 3 l-histidine [cytosol] + 35 l-serine [cytosol] + 13 glycine [cytosol] + 17 l-threonine [cytosol] + 5 l-cysteine [cytosol] + 7 l-isoleucine [cytosol] + 13 l-leucine [cytosol] + 13 l-lysinium(1+) [cytosol] + 7 l-phenylalanine [cytosol] + 4 l-tryptophan [cytosol] + 9 l-tyrosine [cytosol] + 16 l-valine [cytosol] + 424 gtp c10h12n5o14p3 [cytosol] -> 213 amp c10h12n5o7p [cytosol] + 425 H+ [cytosol] + 213 diphosphate [cytosol] + 425 phosphate [cytosol] + adp c10h12n5o10p2 [cytosol] + 424 gdp c10h12n5o11p2 [cytosol] + IgG Light Chain [endoplasmic reticulum]

7. Lipid droplet formation
   0.0024 1-alkyl 2-acylglycerol 3-phosphocholine + 0.005 chsterol c + 0.19 Diacylglycerol + 0.0014 lysophosphatidylethanolamine + 0.0016 1-phosphatidyl-1d-myo-inositol(1-) + 0.0092 phosphatidylcholine + 0.0034 phosphatidylethanolamine + 0.0002 phosphatidylserine + 0.0004 sphingomyelin betaine + 0.34 cholesterol ester + 0.44 triacylglycerol-ld-pool + 0.0006 lysophosphatidylcholine + 0.005 r total 2 position + 0.0008 1-alkenyl 2-acylglycerol 3-phosphoethanolamine plasmalogen -> lipid-droplet  (cytosol)
   Genes: Plin3 or Fitm1 or Plin2 or Plin4 or Plin1 or Bscl2 or Cidea or Fitm2

8. Lipid droplet degradation
   lipid-droplet -> 0.0024 1-alkyl 2-acylglycerol 3-phosphocholine + 0.005 chsterol c + 0.19 Diacylglycerol + 0.0014 lysophosphatidylethanolamine + 0.0016 1-phosphatidyl-1d-myo-inositol(1-) + 0.0092 phosphatidylcholine + 0.0034 phosphatidylethanolamine + 0.0002 phosphatidylserine + 0.0004 sphingomyelin betaine + 0.34 cholesterol ester + 0.44 triacylglycerol-ld-pool + 0.0006 lysophosphatidylcholine + 0.005 r total 2 position + 0.0008 1-alkenyl 2-acylglycerol 3-phosphoethanolamine plasmalogen  (cytosol)
   Genes: Prkaca or Prkacb or Fabp4 or Ppp1ca or Ppp1cc or Ppp1cb

Genes: Bmp1, Apoa1, Plin3, Fitm1, Plin2, Plin4, Plin1, Bscl2, Cidea, Fitm2, Prkaca, Prkacb, Fabp4, Ppp1ca, Ppp1cc, Ppp1cb, Ndufab1, Gyg1